One subsystem of modelFixedFinal (cristalzucsd/RhodopseudomonasPalustris), a genome-scale metabolic model of an organism or community that the file does not name: 3 reactions and 3 genes.
The model file names no subsystems; reactions are grouped by the subsystem or pathway that their identifiers have in BiGG, VMH, KEGG or MetaCyc, so a group may be only a fragment of its pathway.

- GTP + 3 H2O → 2 H+ + Diphosphate + 2 5 Diamino 6 hydroxy 4 5 phosphoribosylamino pyrimidine + Formate in the unknownCompartment4. GTP cyclohydrolase II, encoded by RPE_RS21785.
- H2O + H+ + 2 5 Diamino 6 hydroxy 4 5 phosphoribosylamino pyrimidine → 5-Amino-6-(5'-phosphoribosylamino)uracil + Ammonium in the unknownCompartment4. Diaminohydroxyphosphoribosylaminopyrimidine deaminase, encoded by RPE_RS14120.
- FMN C17H19N4O9P + H2O → Phosphate + Riboflavin C17H20N4O6 in the unknownCompartment4. Acid phosphatase (FMN) (EC 3.1.3.102, 3.1.3.2), encoded by RPE_RS13545.

Genes: RPE_RS21785, RPE_RS14120, RPE_RS13545

Subsystem: Riboflavin metabolism